A KEGG organism pathway
Organism: Mycolicibacterium austroafricanum (Prokaryotes > Bacteria > Actinomycetota > Mycolicibacterium)
Projected from a reference pathway through KEGG orthologs, so not all of it need apply to this organism.
Only part of this genome's gene assignments is listed here. (part 1 of 2)

## Reaction sequence 1 (genes listed for only part of it)
(1) trans-Cinnamate <=> cis-3-(3-Carboxyethenyl)-3,5-cyclohexadiene-1,2-diol. trans-Cinnamate + Oxygen + NADH + H+ <=> cis-3-(3-Carboxyethenyl)-3,5-cyclohexadiene-1,2-diol + NAD+ (R06783, EC 1.14.12.19). Catalysed by 3-phenylpropionate/trans-cinnamate dioxygenase ferredoxin reductase component: JN090_26100.
(2) cis-3-(3-Carboxyethenyl)-3,5-cyclohexadiene-1,2-diol <=> trans-2,3-Dihydroxycinnamate. Reaction R06785.
(3) From the substrate of step 1: trans-Cinnamate => trans-3-Hydroxycinnamate. Reaction R06781.
(4) trans-3-Hydroxycinnamate <=> trans-2,3-Dihydroxycinnamate. Reaction R06787.
(5) trans-2,3-Dihydroxycinnamate <=> 2-Hydroxy-6-ketononatrienedioate. Reaction R06788.
(6) 2-Hydroxy-6-ketononatrienedioate <=> 2-Hydroxy-2,4-pentadienoate. 2-Hydroxy-6-ketononatrienedioate + H2O <=> 2-Hydroxy-2,4-pentadienoate + Fumarate (R06789, EC 3.7.1.14). Catalysed by 2-hydroxy-6-oxonona-2,4-dienedioate hydrolase: JN090_20315.
(7) 2-Hydroxy-2,4-pentadienoate <=> 4-Hydroxy-2-oxopentanoate. 2-Hydroxy-2,4-pentadienoate + H2O <=> 4-Hydroxy-2-oxopentanoate (R02601, EC 4.2.1.80). Catalysed by 2-keto-4-pentenoate hydratase: JN090_26015.
(8) 4-Hydroxy-2-oxopentanoate <=> Acetaldehyde. Acetaldehyde + Pyruvate <=> 4-Hydroxy-2-oxopentanoate (R00750, EC 4.1.3.39). Catalysed by 4-hydroxy 2-oxovalerate aldolase: dmpG (JN090_01875), dmpG (JN090_26005), dmpG (JN090_26235).
(9) Acetaldehyde <=> Acetyl-CoA. Acetaldehyde + CoA + NAD+ <=> Acetyl-CoA + NADH + H+ (R00228, EC 1.2.1.10). Catalysed by acetaldehyde dehydrogenase / alcohol dehydrogenase: adhE (JN090_01730).

## Reaction sequence 2 (genes listed for only part of it)
(1) Sulfate <=> Adenylyl sulfate. ATP + Sulfate <=> Diphosphate + Adenylyl sulfate (R00529, EC 2.7.7.4). Catalysed by bifunctional enzyme CysN/CysC: cysN (JN090_21410); sulfate adenylyltransferase subunit 2: cysD (JN090_21415).
(2) Adenylyl sulfate <=> 3'-Phosphoadenylyl sulfate. ATP + Adenylyl sulfate <=> ADP + 3'-Phosphoadenylyl sulfate (R00509, EC 2.7.1.25). Catalysed by bifunctional enzyme CysN/CysC: cysN.
(3) 3'-Phosphoadenylyl sulfate <=> Sulfite. Reaction R02021.
(4) Sulfite <=> Hydrogen sulfide. Reaction R00858 or R00859.

## Reaction sequence 3
(1) Acetyl-CoA <=> Acetyl phosphate. Acetyl-CoA + Orthophosphate <=> CoA + Acetyl phosphate (R00230, EC 2.3.1.8). Catalysed by phosphate acetyltransferase: pta (JN090_02345).
(2) Acetyl phosphate <=> Acetate. ATP + Acetate <=> ADP + Acetyl phosphate (R00315, EC 2.7.2.1). Catalysed by acetate kinase: JN090_02350.

## Reaction sequence 4
(1) Phosphoenolpyruvate + CO2 <=> Oxaloacetate. Orthophosphate + Oxaloacetate <=> H2O + Phosphoenolpyruvate + CO2 (R00345, EC 4.1.1.31). Catalysed by phosphoenolpyruvate carboxylase: ppc (JN090_12655).
(2) Oxaloacetate <=> (S)-Malate. (S)-Malate + NAD+ <=> Oxaloacetate + NADH + H+ (R00342, EC 1.1.1.37). Catalysed by malate dehydrogenase: JN090_14615.

## Reaction sequence 5 (genes listed for only part of it)
(1) Acetyl-CoA <=> Pyruvate. 2 Reduced ferredoxin + Acetyl-CoA + CO2 + 2 H+ <=> 2 Oxidized ferredoxin + Pyruvate + CoA (R01196, EC 1.2.7.1, 1.2.7.11). Catalysed by 2-oxoglutarate/2-oxoacid ferredoxin oxidoreductase subunit alpha: JN090_16675; 2-oxoglutarate/2-oxoacid ferredoxin oxidoreductase subunit beta: JN090_16680; pyruvate-ferredoxin/flavodoxin oxidoreductase: nifJ (JN090_20020). Alternatively: Pyruvate + CoA + Oxidized flavodoxin <=> Acetyl-CoA + CO2 + Reduced flavodoxin (R10866, EC 1.2.8.1). Catalysed by pyruvate-ferredoxin/flavodoxin oxidoreductase: nifJ.
(2) Pyruvate <=> Phosphoenolpyruvate. ATP + Pyruvate + H2O <=> AMP + Phosphoenolpyruvate + Orthophosphate (R00199, EC 2.7.9.2). Catalysed by pyruvate, water dikinase: ppsA (JN090_20005).
(3) Phosphoenolpyruvate <=> Oxaloacetate. Reaction R00345 (ppc), as in step 1 of reaction sequence 4.
  Alternative to steps 2-3: Pyruvate <=> Oxaloacetate. ATP + Pyruvate + HCO3- <=> ADP + Orthophosphate + Oxaloacetate (R00344, EC 6.4.1.1). Catalysed by pyruvate carboxylase: JN090_09770.
(4) Oxaloacetate <=> (S)-Malate. Reaction R00342 (JN090_14615), as in step 2 of reaction sequence 4.
(5) (S)-Malate <=> Fumarate. (S)-Malate <=> Fumarate + H2O (R01082, EC 4.2.1.2). Catalysed by fumarate hydratase, class II: JN090_22585.
(6) Fumarate <=> Succinate. Quinone + Succinate <=> Hydroquinone + Fumarate (R02164, EC 1.3.5.1). Catalysed by succinate dehydrogenase flavoprotein subunit: JN090_06850, JN090_18515; succinate dehydrogenase iron-sulfur subunit: JN090_06845, JN090_18520; succinate dehydrogenase cytochrome b subunit: sdhC (JN090_06860); succinate dehydrogenase membrane anchor subunit: JN090_06855.
(7) Succinate <=> Succinyl-CoA. ATP + Succinate + CoA <=> ADP + Orthophosphate + Succinyl-CoA (R00405, EC 6.2.1.5). Catalysed by succinyl-CoA synthetase alpha subunit: sucD (JN090_24115); succinyl-CoA synthetase beta subunit: sucC (JN090_24120).
(8) Succinyl-CoA <=> 2-Oxoglutarate. 2 Reduced ferredoxin + Succinyl-CoA + CO2 + 2 H+ <=> 2 Oxidized ferredoxin + 2-Oxoglutarate + CoA (R01197, EC 1.2.7.11, 1.2.7.3). Catalysed by 2-oxoglutarate/2-oxoacid ferredoxin oxidoreductase subunit alpha: JN090_16675; 2-oxoglutarate/2-oxoacid ferredoxin oxidoreductase subunit beta: JN090_16680.
(9) 2-Oxoglutarate <=> Isocitrate. Isocitrate + NADP+ <=> 2-Oxoglutarate + CO2 + NADPH + H+ (R00267, EC 1.1.1.42). Catalysed by isocitrate dehydrogenase: JN090_15345.
(10) Isocitrate <=> cis-Aconitate. Isocitrate <=> cis-Aconitate + H2O (R01900, EC 4.2.1.3). Catalysed by aconitate hydratase A / 2-methylisocitrate dehydratase: acnA (JN090_12845).
(11) cis-Aconitate <=> Citrate. Citrate <=> cis-Aconitate + H2O (R01325, EC 4.2.1.3). Catalysed by aconitate hydratase A / 2-methylisocitrate dehydratase: acnA.
(12) Citrate <=> (3S)-Citryl-CoA. Reaction R01322.
(13) (3S)-Citryl-CoA <=> Oxaloacetate + Acetyl-CoA. Reaction R00354.

## Reaction sequence 6 (genes listed for only part of it)
(1) CO2 + D-Ribulose 1,5-bisphosphate <=> 3-Phospho-D-glycerate. Reaction R00024.
(2) 3-Phospho-D-glycerate <=> 3-Phospho-D-glyceroyl phosphate. ATP + 3-Phospho-D-glycerate <=> ADP + 3-Phospho-D-glyceroyl phosphate (R01512, EC 2.7.2.3). Catalysed by phosphoglycerate kinase: JN090_12640.
(3) 3-Phospho-D-glyceroyl phosphate <=> D-Glyceraldehyde 3-phosphate. D-Glyceraldehyde 3-phosphate + Orthophosphate + NAD+ <=> 3-Phospho-D-glyceroyl phosphate + NADH + H+ (R01061, EC 1.2.1.12). Catalysed by glyceraldehyde 3-phosphate dehydrogenase (phosphorylating): gap (JN090_12635).
(4) D-Glyceraldehyde 3-phosphate <=> Glycerone phosphate (R01015, EC 5.3.1.1). Catalysed by triosephosphate isomerase (TIM): JN090_12645.
(5) D-Glyceraldehyde 3-phosphate + Glycerone phosphate <=> D-Fructose 1,6-bisphosphate. D-Fructose 1,6-bisphosphate <=> Glycerone phosphate + D-Glyceraldehyde 3-phosphate (R01068, EC 4.1.2.13). Catalysed by fructose-bisphosphate aldolase, class I: JN090_15915; fructose-bisphosphate aldolase, class II: fbaA (JN090_02195).
(6) D-Fructose 1,6-bisphosphate <=> D-Fructose 6-phosphate. D-Fructose 1,6-bisphosphate + H2O <=> D-Fructose 6-phosphate + Orthophosphate (R00762, EC 3.1.3.11). Catalysed by fructose-1,6-bisphosphatase II: glpX (JN090_22580); fructose-bisphosphatase: JN090_07840.
(7) D-Fructose 6-phosphate + D-Glyceraldehyde 3-phosphate <=> D-Erythrose 4-phosphate + D-Xylulose 5-phosphate. Reaction R01067.
(8) D-Erythrose 4-phosphate + Glycerone phosphate <=> Sedoheptulose 1,7-bisphosphate. Sedoheptulose 1,7-bisphosphate <=> Glycerone phosphate + D-Erythrose 4-phosphate (R01829, EC 4.1.2.13). Catalysed by fructose-bisphosphate aldolase, class I: JN090_15915; fructose-bisphosphate aldolase, class II: fbaA.
(9) From the product of step 7: D-Erythrose 4-phosphate + D-Fructose 6-phosphate <=> Sedoheptulose 7-phosphate + D-Glyceraldehyde 3-phosphate. Sedoheptulose 7-phosphate + D-Glyceraldehyde 3-phosphate <=> D-Erythrose 4-phosphate + D-Fructose 6-phosphate (R08575, EC 2.2.1.2). Catalysed by transaldolase: tal (JN090_12715).
(10) From the product of step 8: Sedoheptulose 1,7-bisphosphate <=> Sedoheptulose 7-phosphate. Reaction R01845.
(11) Sedoheptulose 7-phosphate + D-Glyceraldehyde 3-phosphate <=> D-Ribose 5-phosphate + D-Xylulose 5-phosphate. Reaction R01641.
(12) D-Ribose 5-phosphate <=> D-Ribulose 5-phosphate. Reaction R01056.
(13) From the product of step 11: D-Xylulose 5-phosphate <=> D-Ribulose 5-phosphate. D-Ribulose 5-phosphate <=> D-Xylulose 5-phosphate (R01529, EC 5.1.3.1). Catalysed by ribulose-phosphate 3-epimerase: rpe (JN090_12495).
(14) D-Ribulose 5-phosphate <=> D-Ribulose 1,5-bisphosphate. Reaction R01523.

## Reaction sequence 7 (genes listed for only part of it)
(1) beta-D-Glucose 6-phosphate <=> D-Glucono-1,5-lactone 6-phosphate. Reaction R02736 or R10907.
(2) D-Glucono-1,5-lactone 6-phosphate <=> 6-Phospho-D-gluconate. D-Glucono-1,5-lactone 6-phosphate + H2O <=> 6-Phospho-D-gluconate (R02035, EC 3.1.1.31). Catalysed by 6-phosphogluconolactonase: pgl (JN090_12700).
(3) 6-Phospho-D-gluconate <=> D-Ribulose 5-phosphate. 6-Phospho-D-gluconate + NADP+ <=> D-Ribulose 5-phosphate + CO2 + NADPH + H+ (R01528, EC 1.1.1.44). Catalysed by 6-phosphogluconate dehydrogenase: gndA (JN090_14730), gnd (JN090_29905). Alternatively: 6-Phospho-D-gluconate + NAD+ <=> D-Ribulose 5-phosphate + CO2 + NADH + H+ (R10221, EC 1.1.1.343). Catalysed by 6-phosphogluconate dehydrogenase: gndA, gnd.
(4) D-Ribulose 5-phosphate <=> D-Xylulose 5-phosphate. Reaction R01529 (rpe), as in step 13 of reaction sequence 6.
(5) From the product of step 3: D-Ribulose 5-phosphate <=> D-Ribose 5-phosphate. Reaction R01056.
(6) D-Ribose 5-phosphate + D-Xylulose 5-phosphate <=> Sedoheptulose 7-phosphate + D-Glyceraldehyde 3-phosphate. Reaction R01641.
(7) Sedoheptulose 7-phosphate + D-Glyceraldehyde 3-phosphate <=> D-Erythrose 4-phosphate + D-Fructose 6-phosphate. Reaction R08575 (tal), as in step 9 of reaction sequence 6.
(8) D-Erythrose 4-phosphate + D-Xylulose 5-phosphate <=> D-Fructose 6-phosphate + D-Glyceraldehyde 3-phosphate. Reaction R01067.
(9) D-Fructose 6-phosphate <=> alpha-D-Glucose 6-phosphate. alpha-D-Glucose 6-phosphate <=> D-Fructose 6-phosphate (R13199, EC 5.3.1.9). Catalysed by glucose-6-phosphate isomerase: pgi (JN090_24155).
(10) alpha-D-Glucose 6-phosphate <=> beta-D-Glucose 6-phosphate (R02739, EC 5.3.1.9). Catalysed by glucose-6-phosphate isomerase: pgi.

## Reaction sequence 8 (genes listed for only part of it)
(1) Oxaloacetate + Propanoyl-CoA <=> 2-Methylcitrate. Reaction R00931.
(2) 2-Methylcitrate <=> 2-Methyl-trans-aconitate. Reaction R11263.
(3) 2-Methyl-trans-aconitate <=> (Z)-But-2-ene-1,2,3-tricarboxylate. Reaction R11264.
(4) (Z)-But-2-ene-1,2,3-tricarboxylate <=> (2S,3R)-3-Hydroxybutane-1,2,3-tricarboxylate. (2S,3R)-3-Hydroxybutane-1,2,3-tricarboxylate <=> (Z)-But-2-ene-1,2,3-tricarboxylate + H2O (R04425, EC 4.2.1.99). Catalysed by aconitate hydratase A / 2-methylisocitrate dehydratase: acnA.
(5) (2S,3R)-3-Hydroxybutane-1,2,3-tricarboxylate <=> Succinate. (2S,3R)-3-Hydroxybutane-1,2,3-tricarboxylate <=> Pyruvate + Succinate (R00409, EC 4.1.3.30). Catalysed by isocitrate/methylisocitrate lyase: aceA (JN090_02850), aceA (JN090_14170).
(6) Succinate <=> Fumarate. Reaction R02164 (JN090_06850, JN090_18515, JN090_06845, JN090_18520, sdhC, JN090_06855), as in step 6 of reaction sequence 5.
(7) Fumarate <=> (S)-Malate. Reaction R01082 (JN090_22585), as in step 5 of reaction sequence 5.
(8) (S)-Malate <=> Oxaloacetate. Reaction R00342 (JN090_14615), as in step 2 of reaction sequence 4. Alternatively: (S)-Malate + Quinone <=> Oxaloacetate + Hydroquinone (R00361, EC 1.1.5.4). Catalysed by malate dehydrogenase (quinone): mqo (JN090_10615).

## Reaction sequence 9
(1) Nitrate <=> Nitrite. Nitrite + Acceptor + H2O <=> Nitrate + Reduced acceptor (R00798, EC 1.7.99.-). Catalysed by nitrate reductase / nitrite oxidoreductase, beta subunit: narH (JN090_22030); nitrate reductase gamma subunit: narI (JN090_22020). Alternatively: Nitrate + Hydroquinone <=> Nitrite + Quinone + H2O (R09497, EC 1.7.5.1). Catalysed by nitrate reductase / nitrite oxidoreductase, beta subunit: narH; nitrate reductase gamma subunit: narI.
(2) Nitrite <=> Ammonia. Ammonia + 3 NAD+ + 2 H2O <=> Nitrite + 3 NADH + 3 H+ (R00787, EC 1.7.1.15). Catalysed by nitrite reductase (NADH) large subunit: nirB (JN090_18460); nitrite reductase (NADH) small subunit: nirD (JN090_18455).

## Further reactions
  3-Hydroxypropionyl-CoA <=> Propenoyl-CoA. 3-Hydroxypropionyl-CoA <=> Propenoyl-CoA + H2O (R03045, EC 4.2.1.17). Catalysed by enoyl-CoA hydratase: JN090_22740.
  (S)-Methylmalonyl-CoA <=> (R)-Methylmalonyl-CoA. (R)-Methylmalonyl-CoA <=> (S)-Methylmalonyl-CoA (R02765, EC 5.1.99.1). Catalysed by methylmalonyl-CoA/ethylmalonyl-CoA epimerase: mce (JN090_21025).
  (R)-Methylmalonyl-CoA <=> Succinyl-CoA (R00833, EC 5.4.99.2). Catalysed by methylmalonyl-CoA mutase: mutA (JN090_12930), scpA (JN090_12935).
  Crotonoyl-CoA <=> (S)-3-Hydroxybutanoyl-CoA. (S)-3-Hydroxybutanoyl-CoA <=> Crotonoyl-CoA + H2O (R03026, EC 4.2.1.17). Catalysed by enoyl-CoA hydratase: JN090_22740.
  Acetoacetyl-CoA <=> Acetyl-CoA. 2 Acetyl-CoA <=> CoA + Acetoacetyl-CoA (R00238, EC 2.3.1.16, 2.3.1.9). Catalysed by acetyl-CoA C-acetyltransferase: JN090_08865, JN090_18640; acetyl-CoA acyltransferase: JN090_20515, JN090_26375.
  (2S)-Ethylmalonyl-CoA <=> (2R)-Ethylmalonyl-CoA (R09979, EC 5.1.99.1). Catalysed by methylmalonyl-CoA/ethylmalonyl-CoA epimerase: mce.
  Oxaloacetate + Acetyl-CoA <=> Citrate. Citrate + CoA <=> Acetyl-CoA + H2O + Oxaloacetate (R00351, EC 2.3.3.1). Catalysed by citrate synthase: JN090_24905, JN090_24920.
  Isocitrate <=> Oxalosuccinate. Isocitrate + NADP+ <=> Oxalosuccinate + NADPH + H+ (R01899, EC 1.1.1.42). Catalysed by isocitrate dehydrogenase: JN090_15345.
  Oxalosuccinate <=> 2-Oxoglutarate. Oxalosuccinate <=> 2-Oxoglutarate + CO2 (R00268, EC 1.1.1.42). Catalysed by isocitrate dehydrogenase: JN090_15345.
  2-Oxoglutarate <=> L-Glutamate. L-Glutamate + NADP+ + H2O <=> 2-Oxoglutarate + Ammonia + NADPH + H+ (R00248, EC 1.4.1.13, 1.4.1.4). Catalysed by glutamate dehydrogenase (NADP+): gdhA (JN090_23430); glutamate synthase (NADPH) large chain: gltB (JN090_13240), gltB (JN090_28495).
  5-Aminopentanoate <=> 5-Oxopentanoate. 5-Aminopentanoate + 2-Oxoglutarate <=> 5-Oxopentanoate + L-Glutamate (R02274, EC 2.6.1.48). Catalysed by 4-aminobutyrate aminotransferase / (S)-3-amino-2-methylpropionate transaminase / 5-aminovalerate transaminase: gabT (JN090_08210), gabT (JN090_11965).
  Glutaryl-CoA <=> Crotonoyl-CoA. Glutaryl-CoA + Electron-transferring flavoprotein <=> Crotonoyl-CoA + Reduced electron-transferring flavoprotein + CO2 (R02488, EC 1.3.8.6). Catalysed by glutaryl-CoA dehydrogenase: JN090_22690.
  2-Phospho-D-glycerate <=> Phosphoenolpyruvate. 2-Phospho-D-glycerate <=> Phosphoenolpyruvate + H2O (R00658, EC 4.2.1.11). Catalysed by enolase 1/2/3: eno (JN090_23260).
  p-Xylene <=> 4-Methylbenzyl alcohol. p-Xylene + Oxygen + 2 Reduced ferredoxin + 2 H+ <=> 4-Methylbenzyl alcohol + 2 Oxidized ferredoxin + H2O (R05288, EC 1.14.15.26). Catalysed by toluene methyl-monooxygenase: JN090_26195.
  o-Xylene <=> 2-Methylbenzyl alcohol. o-Xylene + Oxygen + 2 Reduced ferredoxin + 2 H+ <=> 2-Methylbenzyl alcohol + 2 Oxidized ferredoxin + H2O (R05442, EC 1.14.15.26). Catalysed by toluene methyl-monooxygenase: JN090_26195.
  m-Xylene <=> 3-Methylbenzyl alcohol. m-Xylene + Oxygen + 2 Reduced ferredoxin + 2 H+ <=> 3-Methylbenzyl alcohol + 2 Oxidized ferredoxin + H2O (R05443, EC 1.14.15.26). Catalysed by toluene methyl-monooxygenase: JN090_26195.
  5-Carboxy-2-pentenoyl-CoA <=> (3S)-3-Hydroxyadipyl-CoA. 5-Carboxy-2-pentenoyl-CoA + H2O <=> (3S)-3-Hydroxyadipyl-CoA (R06942, EC 4.2.1.17). Catalysed by enoyl-CoA hydratase: JN090_22740.
  3-Oxoadipyl-CoA <=> Succinyl-CoA. Succinyl-CoA + Acetyl-CoA <=> CoA + 3-Oxoadipyl-CoA (R00829, EC 2.3.1.16). Catalysed by acetyl-CoA acyltransferase: JN090_20515, JN090_26375.
  Acetate <=> Acetyl-CoA. ATP + Acetate + CoA <=> AMP + Diphosphate + Acetyl-CoA (R00235, EC 6.2.1.1). Catalysed by acetyl-CoA synthetase: acsA (JN090_05780), JN090_06730, acs (JN090_27110).
  5-Amino-6-(1-D-ribitylamino)uracil <=> 5-Amino-5-(4-hydroxybenzyl)-6-(D-ribitylimino)-5,6-dihydrouracil. 5-Amino-6-(1-D-ribitylamino)uracil + L-Tyrosine + S-Adenosyl-L-methionine <=> 5-Amino-5-(4-hydroxybenzyl)-6-(D-ribitylimino)-5,6-dihydrouracil + Iminoglycine + L-Methionine + 5'-Deoxyadenosine (R12161, EC 2.5.1.147). Catalysed by FO synthase: JN090_21970.
  5-Amino-5-(4-hydroxybenzyl)-6-(D-ribitylimino)-5,6-dihydrouracil <=> 7,8-Didemethyl-8-hydroxy-5-deazariboflavin. 5-Amino-5-(4-hydroxybenzyl)-6-(D-ribitylimino)-5,6-dihydrouracil + S-Adenosyl-L-methionine <=> 7,8-Didemethyl-8-hydroxy-5-deazariboflavin + Ammonia + L-Methionine + 5'-Deoxyadenosine (R12162, EC 4.3.1.32). Catalysed by FO synthase: JN090_21970.
  (2S)-2-Phospholactate <=> (2S)-Lactyl-2-diphospho-5'-guanosine. (2S)-2-Phospholactate + GTP <=> (2S)-Lactyl-2-diphospho-5'-guanosine + Diphosphate (R09397, EC 2.7.7.68). Catalysed by 2-phospho-L-lactate/phosphoenolpyruvate guanylyltransferase: cofC (JN090_09660).
  Coenzyme F420-0 <=> Coenzyme F420-1. Coenzyme F420-0 + GTP + L-Glutamate <=> Coenzyme F420-1 + GDP + Orthophosphate (R09399, EC 6.3.2.31). Catalysed by dehydro coenzyme F420 reductase / coenzyme F420-0:L-glutamate ligase / coenzyme F420-1:gamma-L-glutamate ligase: JN090_07560.
  Coenzyme F420-1 <=> Coenzyme F420. Coenzyme F420-1 + GTP + L-Glutamate <=> Coenzyme F420 + GDP + Orthophosphate (R09400, EC 6.3.2.34). Catalysed by dehydro coenzyme F420 reductase / coenzyme F420-0:L-glutamate ligase / coenzyme F420-1:gamma-L-glutamate ligase: JN090_07560.
  (2R)-3-Sulfolactate <=> 3-Sulfopyruvate. (2R)-3-Sulfolactate + NAD+ <=> 3-Sulfopyruvate + NADH + H+ (R07136, EC 1.1.1.37). Catalysed by malate dehydrogenase: JN090_14615.
  L-Aspartate 4-semialdehyde <=> L-2,4-Diaminobutanoate. L-Glutamate + L-Aspartate 4-semialdehyde <=> 2-Oxoglutarate + L-2,4-Diaminobutanoate (R06977, EC 2.6.1.76). Catalysed by diaminobutyrate-2-oxoglutarate transaminase: ectB (JN090_26445).
  L-2,4-Diaminobutanoate <=> N(gamma)-Acetyldiaminobutyrate. L-2,4-Diaminobutanoate + Acetyl-CoA <=> N(gamma)-Acetyldiaminobutyrate + CoA (R06978, EC 2.3.1.178). Catalysed by L-2,4-diaminobutyric acid acetyltransferase: ectA (JN090_26450).
  cis-2,3-Dihydroxy-2,3-dihydro-p-cumate <=> 2,3-Dihydroxy-p-cumate. cis-2,3-Dihydroxy-2,3-dihydro-p-cumate + NAD+ <=> 2,3-Dihydroxy-p-cumate + NADH + H+ (R05240, EC 1.3.1.58). Catalysed by 2,3-dihydroxy-2,3-dihydro-p-cumate dehydrogenase: JN090_26180.
  2-Hydroxycyclohexane-1-carbonyl-CoA <=> 2-Oxocyclohexane-1-carbonyl-CoA. 2-Hydroxycyclohexane-1-carbonyl-CoA + NAD+ <=> 2-Oxocyclohexane-1-carbonyl-CoA + NADH + H+ (R05582, EC 1.1.1.-). Catalysed by 2-hydroxycyclohexanecarboxyl-CoA dehydrogenase: fabG (JN090_20265).
  2-Dehydro-3-deoxy-6-phospho-D-gluconate <=> Pyruvate + D-Glyceraldehyde 3-phosphate. 2-Dehydro-3-deoxy-6-phospho-D-gluconate <=> D-Glyceraldehyde 3-phosphate + Pyruvate (R05605, EC 4.1.2.14). Catalysed by 2-dehydro-3-deoxyphosphogluconate aldolase / (4S)-4-hydroxy-2-oxoglutarate aldolase: eda (JN090_24215).
  D-Fructose 6-phosphate <=> D-Fructose 1,6-bisphosphate. ATP + D-Fructose 6-phosphate <=> ADP + D-Fructose 1,6-bisphosphate (R00756, EC 2.7.1.11). Catalysed by 6-phosphofructokinase 2: JN090_05715, JN090_20000; ATP-dependent phosphofructokinase / diphosphate-dependent phosphofructokinase: JN090_09530.
  Toluene <=> Benzyl alcohol. Benzyl alcohol + 2 Oxidized ferredoxin + H2O <=> Toluene + Oxygen + 2 Reduced ferredoxin + 2 H+ (R02550, EC 1.14.15.26). Catalysed by toluene methyl-monooxygenase: JN090_26195.
  Nitrite <=> Nitric oxide. Nitric oxide + H2O + Ferricytochrome c <=> Nitrite + Ferrocytochrome c + H+ (R00783, EC 1.7.2.1). Catalysed by nitrite reductase (NO-forming): JN090_19020.
  Nitrite <=> Nitric oxide. Nitric oxide + H2O + Oxidized azurin <=> Nitrite + Reduced azurin + H+ (R00785, EC 1.7.2.1). Catalysed by nitrite reductase (NO-forming): JN090_19020.
  Acetaldehyde <=> Acetate. Acetaldehyde + NAD+ + H2O <=> Acetate + NADH + H+ (R00710, EC 1.2.1.3). Catalysed by aldehyde dehydrogenase (NAD+): JN090_00535, JN090_09010, JN090_10155, JN090_13600, JN090_18745, JN090_20260, JN090_24565, JN090_25620, JN090_26075.

This pathway is Microbial metabolism in diverse environments - Mycolicibacterium austroafricanum.
KEGG pathway maus01120
Class: Pathway map
